modelSCE_hLF (edkerk/pcSecYeastSpecies): Reactions with no subsystem (part 6 of 120)
Organism: Saccharomyces cerevisiae S288C
21266 reactions and 874 genes.

1040. r_YBR084W_peptide_translation
   3906 H2O + 1953 ATP + 1953 GTP + 86 Ala-tRNA(Ala) + 42 Arg-tRNA(Arg) + 41 Asn-tRNA(Asn) + 53 Asp-tRNA(Asp) + 8 Cys-tRNA(Cys) + 28 Gln-tRNA(Gln) + 57 Glu-tRNA(Glu) + 73 Gly-tRNA(Gly) + 26 His-tRNA(His) + 77 Ile-tRNA(Ile) + 83 Leu-tRNA(Leu) + 78 Lys-tRNA(Lys) + 21 Met-tRNA(Met) + 29 Phe-tRNA(Phe) + 52 Pro-tRNA(Pro) + 64 Ser-tRNA(Ser) + 52 Thr-tRNA(Thr) + 3 Trp-tRNA(Trp) + 25 Tyr-tRNA(Tyr) + 78 Val-tRNA(Val) => 3906 H+ + 3906 phosphate + 1953 ADP + 1953 GDP + 86 tRNA(Ala) + 42 tRNA(Arg) + 41 tRNA(Asn) + 53 tRNA(Asp) + 8 tRNA(Cys) + 28 tRNA(Gln) + 57 tRNA(Glu) + 73 tRNA(Gly) + 26 tRNA(His) + 77 tRNA(Ile) + 83 tRNA(Leu) + 78 tRNA(Lys) + 21 tRNA(Met) + 29 tRNA(Phe) + 52 tRNA(Pro) + 64 tRNA(Ser) + 52 tRNA(Thr) + 3 tRNA(Trp) + 25 tRNA(Tyr) + 78 tRNA(Val) + YBR084W_peptide  (cytoplasm)

1041. r_YBR085W_peptide_translation
   1234 H2O + 617 ATP + 617 GTP + 30 Ala-tRNA(Ala) + 13 Arg-tRNA(Arg) + 10 Asn-tRNA(Asn) + 14 Asp-tRNA(Asp) + 4 Cys-tRNA(Cys) + 11 Gln-tRNA(Gln) + 7 Glu-tRNA(Glu) + 35 Gly-tRNA(Gly) + 17 Ile-tRNA(Ile) + 29 Leu-tRNA(Leu) + 28 Lys-tRNA(Lys) + 12 Met-tRNA(Met) + 21 Phe-tRNA(Phe) + 5 Pro-tRNA(Pro) + 24 Ser-tRNA(Ser) + 15 Thr-tRNA(Thr) + 3 Trp-tRNA(Trp) + 11 Tyr-tRNA(Tyr) + 19 Val-tRNA(Val) => 1234 H+ + 1234 phosphate + 617 ADP + 617 GDP + 30 tRNA(Ala) + 13 tRNA(Arg) + 10 tRNA(Asn) + 14 tRNA(Asp) + 4 tRNA(Cys) + 11 tRNA(Gln) + 7 tRNA(Glu) + 35 tRNA(Gly) + 17 tRNA(Ile) + 29 tRNA(Leu) + 28 tRNA(Lys) + 12 tRNA(Met) + 21 tRNA(Phe) + 5 tRNA(Pro) + 24 tRNA(Ser) + 15 tRNA(Thr) + 3 tRNA(Trp) + 11 tRNA(Tyr) + 19 tRNA(Val) + YBR085W_peptide  (cytoplasm)

1042. r_YBR092C_peptide_translation
   1874 H2O + 937 ATP + 937 GTP + 35 Ala-tRNA(Ala) + 15 Arg-tRNA(Arg) + 30 Asn-tRNA(Asn) + 42 Asp-tRNA(Asp) + 8 Cys-tRNA(Cys) + 16 Gln-tRNA(Gln) + 25 Glu-tRNA(Glu) + 31 Gly-tRNA(Gly) + 6 His-tRNA(His) + 19 Ile-tRNA(Ile) + 39 Leu-tRNA(Leu) + 21 Lys-tRNA(Lys) + 11 Met-tRNA(Met) + 28 Phe-tRNA(Phe) + 14 Pro-tRNA(Pro) + 30 Ser-tRNA(Ser) + 36 Thr-tRNA(Thr) + 7 Trp-tRNA(Trp) + 30 Tyr-tRNA(Tyr) + 25 Val-tRNA(Val) => 1874 H+ + 1874 phosphate + 937 ADP + 937 GDP + 35 tRNA(Ala) + 15 tRNA(Arg) + 30 tRNA(Asn) + 42 tRNA(Asp) + 8 tRNA(Cys) + 16 tRNA(Gln) + 25 tRNA(Glu) + 31 tRNA(Gly) + 6 tRNA(His) + 19 tRNA(Ile) + 39 tRNA(Leu) + 21 tRNA(Lys) + 11 tRNA(Met) + 28 tRNA(Phe) + 14 tRNA(Pro) + 30 tRNA(Ser) + 36 tRNA(Thr) + 7 tRNA(Trp) + 30 tRNA(Tyr) + 25 tRNA(Val) + YBR092C_peptide  (cytoplasm)

1043. YBR092C signal peptide recognition
   YBR092C_peptide => YBR092C_translocate_1  (cytoplasm)

1044. YBR092C signal peptide recognition
   YBR092C_translocate_1 => YBR092C_translocate_2  (cytoplasm)

1045. Biding of YBR092C-SRPC-SRC to the translocator SEC61C SRCPC and SRC dissociation
   2 H2O + 2 GTP + YBR092C_translocate_2 => H+ + 2 phosphate + 2 GDP + YBR092C_translocate_3  (cytoplasm)

1046. Biding of YBR092C-SRPC-SRC to the translocator SEC61C alternative SRCPC and SRC dissociation
   2 H2O + 2 GTP + YBR092C_translocate_2 => H+ + 2 phosphate + 2 GDP + YBR092C_translocate_3  (cytoplasm)

1047. r_YBR093C_peptide_translation
   1874 H2O + 937 ATP + 937 GTP + 31 Ala-tRNA(Ala) + 14 Arg-tRNA(Arg) + 31 Asn-tRNA(Asn) + 41 Asp-tRNA(Asp) + 10 Cys-tRNA(Cys) + 16 Gln-tRNA(Gln) + 22 Glu-tRNA(Glu) + 28 Gly-tRNA(Gly) + 9 His-tRNA(His) + 21 Ile-tRNA(Ile) + 35 Leu-tRNA(Leu) + 23 Lys-tRNA(Lys) + 8 Met-tRNA(Met) + 27 Phe-tRNA(Phe) + 13 Pro-tRNA(Pro) + 37 Ser-tRNA(Ser) + 37 Thr-tRNA(Thr) + 7 Trp-tRNA(Trp) + 31 Tyr-tRNA(Tyr) + 27 Val-tRNA(Val) => 1874 H+ + 1874 phosphate + 937 ADP + 937 GDP + 31 tRNA(Ala) + 14 tRNA(Arg) + 31 tRNA(Asn) + 41 tRNA(Asp) + 10 tRNA(Cys) + 16 tRNA(Gln) + 22 tRNA(Glu) + 28 tRNA(Gly) + 9 tRNA(His) + 21 tRNA(Ile) + 35 tRNA(Leu) + 23 tRNA(Lys) + 8 tRNA(Met) + 27 tRNA(Phe) + 13 tRNA(Pro) + 37 tRNA(Ser) + 37 tRNA(Thr) + 7 tRNA(Trp) + 31 tRNA(Tyr) + 27 tRNA(Val) + YBR093C_peptide  (cytoplasm)

1048. YBR093C signal peptide recognition
   YBR093C_peptide => YBR093C_translocate_1  (cytoplasm)

1049. YBR093C signal peptide recognition
   YBR093C_translocate_1 => YBR093C_translocate_2  (cytoplasm)

1050. Biding of YBR093C-SRPC-SRC to the translocator SEC61C SRCPC and SRC dissociation
   2 H2O + 2 GTP + YBR093C_translocate_2 => H+ + 2 phosphate + 2 GDP + YBR093C_translocate_3  (cytoplasm)

1051. Biding of YBR093C-SRPC-SRC to the translocator SEC61C alternative SRCPC and SRC dissociation
   2 H2O + 2 GTP + YBR093C_translocate_2 => H+ + 2 phosphate + 2 GDP + YBR093C_translocate_3  (cytoplasm)

1052. r_YBR097W_peptide_translation
   5822 H2O + 2911 ATP + 2911 GTP + 49 Ala-tRNA(Ala) + 62 Arg-tRNA(Arg) + 106 Asn-tRNA(Asn) + 77 Asp-tRNA(Asp) + 29 Cys-tRNA(Cys) + 51 Gln-tRNA(Gln) + 85 Glu-tRNA(Glu) + 49 Gly-tRNA(Gly) + 26 His-tRNA(His) + 137 Ile-tRNA(Ile) + 157 Leu-tRNA(Leu) + 91 Lys-tRNA(Lys) + 25 Met-tRNA(Met) + 80 Phe-tRNA(Phe) + 53 Pro-tRNA(Pro) + 140 Ser-tRNA(Ser) + 84 Thr-tRNA(Thr) + 11 Trp-tRNA(Trp) + 54 Tyr-tRNA(Tyr) + 89 Val-tRNA(Val) => 5822 H+ + 5822 phosphate + 2911 ADP + 2911 GDP + 49 tRNA(Ala) + 62 tRNA(Arg) + 106 tRNA(Asn) + 77 tRNA(Asp) + 29 tRNA(Cys) + 51 tRNA(Gln) + 85 tRNA(Glu) + 49 tRNA(Gly) + 26 tRNA(His) + 137 tRNA(Ile) + 157 tRNA(Leu) + 91 tRNA(Lys) + 25 tRNA(Met) + 80 tRNA(Phe) + 53 tRNA(Pro) + 140 tRNA(Ser) + 84 tRNA(Thr) + 11 tRNA(Trp) + 54 tRNA(Tyr) + 89 tRNA(Val) + YBR097W_peptide  (cytoplasm)

1053. YBR097W_Post_translation_PSTA_sec_RAC_complex
   YBR097W_peptide => YBR097W_translocate_1  (cytoplasm)

1054. YBR097W_Post_translation_PSTA_sec_Ssa1_Ydj1_Snl1_complex
   H2O + ATP + YBR097W_translocate_1 => H+ + phosphate + ADP + YBR097W_translocate_2  (cytoplasm)

1055. YBR097W_Post_translation_PSTA_sec_SEC61SEC63C_complex
   YBR097W_translocate_2 => YBR097W_translocate_3  (cytoplasm)

1056. homoserine dehydrogenase (NADP)
   H+ + NADPH + L-aspartate 4-semialdehyde => NADP(+) + L-homoserine  (cytoplasm)
   Genes: HOM6

1057. ornithine decarboxylase
   H+ + ornithine => CO2 + putrescine  (cytoplasm)
   Genes: SPE1

1058. allantoate amidinohydrolase
   urea + ureidoglycolic acid => H2O + allantoate  (cytoplasm)
   Genes: DAL2

1059. allantoate amidinohydrolase
   H2O + allantoate => urea + ureidoglycolic acid  (cytoplasm)
   Genes: DAL2

1060. urea carboxylase
   ATP + bicarbonate + urea => H+ + phosphate + ADP + urea-1-carboxylic acid  (cytoplasm)
   Genes: DUR12

1061. allophanate hydrolase
   3 H+ + H2O + urea-1-carboxylic acid => 2 ammonium + 2 CO2  (cytoplasm)
   Genes: DUR12

1062. urea hydro-lyase (cyanamide-forming)
   urea => H2O + Cyanamide  (cytoplasm)
   Genes: DDI3

1063. urea hydro-lyase (cyanamide-forming)
   H2O + Cyanamide => urea  (cytoplasm)
   Genes: DDI3

1064. urea hydro-lyase (cyanamide-forming)
   urea => H2O + Cyanamide  (cytoplasm)
   Genes: DDI2

1065. urea hydro-lyase (cyanamide-forming)
   H2O + Cyanamide => urea  (cytoplasm)
   Genes: DDI2

1066. ureidoglycolate hydrolase
   2 H+ + H2O + ureidoglycolic acid => 2 ammonium + CO2 + glyoxylate  (cytoplasm)
   Genes: DAL3

1067. Glycolate:NAD+ oxidoreductase
   H+ + NADH + glyoxylate => NAD + glycolate  (cytoplasm)
   Genes: GOR1

1068. Glycolate:NAD+ oxidoreductase
   NAD + glycolate => H+ + NADH + glyoxylate  (cytoplasm)
   Genes: GOR1

1069. 3-oxalomalate glyoxylate-lyase (oxaloacetate-forming)
   3-oxalomalate(3-) <=> glyoxylate + oxaloacetate  (cytoplasm)

1070. seed:rxn00681
   2-hydroxyglutarate <=> 3 H+ + glyoxylate + propionyl-CoA  (cytoplasm)

1071. malate/beta-methylmalate synthase
   H2O + glyoxylate + propionyl-CoA => H+ + CoA + (2R,3S)-3-methylmalate  (cytoplasm)

1072. (2R,3S)-3-methylmalate:NAD+ oxidoreductase
   NAD + (2R,3S)-3-methylmalate => NADH + CO2 + 2-oxobutanoate  (cytoplasm)

1073. threo-3-hydroxy-L-aspartate ammonia-lyase
   ammonium + oxaloacetate => Threo-3-hydroxy-L-aspartate  (cytoplasm)
   Genes: SRY1

1074. threo-3-hydroxy-L-aspartate ammonia-lyase
   Threo-3-hydroxy-L-aspartate => ammonium + oxaloacetate  (cytoplasm)
   Genes: SRY1

1075. allantoinase, reaction
   H+ + allantoate => H2O + allantoin  (cytoplasm)
   Genes: DAL1

1076. allantoinase, reaction
   H2O + allantoin => H+ + allantoate  (cytoplasm)
   Genes: DAL1

1077. 3-Oxopropanoate:NAD+ oxidoreductase (decarboxylating, CoA-acetylating)
   NAD + CoA + 3-oxopropanoate => NADH + acetyl-CoA + CO2  (cytoplasm)

1078. 3-oxopropanoate carboxy-lyase
   H+ + 3-oxopropanoate => CO2 + acetaldehyde  (cytoplasm)

1079. Dihydroxy-acid dehydratase, mitochondrial
   3-methyl-2-oxobutanoate => 3-hydroxy-3-methyl-2-oxobutanoate  (cytoplasm)

1080. histidinol-phosphatase
   H2O + L-histidinol phosphate => phosphate + L-histidinol  (cytoplasm)
   Genes: HIS2

1081. histidinol dehydrogenase
   2 NAD + H2O + L-histidinol => 3 H+ + 2 NADH + L-histidine  (cytoplasm)
   Genes: HIS4

1082. O-Succinyl-L-homoserine succinate-lyase (deaminating; 2-oxobutanoate-forming)
   H2O + O-succinyl-L-homoserine => H+ + ammonium + 2-oxobutanoate + succinate  (cytoplasm)
   Genes: YML082W

1083. chorismate mutase
   chorismate => prephenate  (cytoplasm)
   Genes: ARO7

1084. prephenate dehydratase
   H+ + prephenate => H2O + CO2 + keto-phenylpyruvate  (cytoplasm)
   Genes: PHA2

1085. chorismate pyruvate lyase
   chorismate => pyruvate + 4-hydroxybenzoate  (cytoplasm)

1086. CAAX farnesyltransferase
   4-hydroxybenzoate + nonaprenyl diphosphate => 2 H+ + diphosphate + nonaprenyl 4-hydroxybenzoate  (cytoplasm)
   Genes: RAM1 and RAM2

1087. CAAX farnesyltransferase
   2 H+ + diphosphate + nonaprenyl 4-hydroxybenzoate => 4-hydroxybenzoate + nonaprenyl diphosphate  (cytoplasm)
   Genes: RAM1 and RAM2

1088. enolase
   H2O + phosphoenolpyruvate => 2-phospho-D-glyceric acid  (cytoplasm)
   Genes: ERR2 Closed in the default model.

1089. enolase
   2-phospho-D-glyceric acid => H2O + phosphoenolpyruvate  (cytoplasm)
   Genes: ERR2 Closed in the default model.

1090. enolase
   H2O + phosphoenolpyruvate => 2-phospho-D-glyceric acid  (cytoplasm)
   Genes: ENO1

1091. enolase
   2-phospho-D-glyceric acid => H2O + phosphoenolpyruvate  (cytoplasm)
   Genes: ENO1

1092. enolase
   H2O + phosphoenolpyruvate => 2-phospho-D-glyceric acid  (cytoplasm)
   Genes: ENO2

1093. enolase
   2-phospho-D-glyceric acid => H2O + phosphoenolpyruvate  (cytoplasm)
   Genes: ENO2

1094. enolase
   H2O + phosphoenolpyruvate => 2-phospho-D-glyceric acid  (cytoplasm)
   Genes: ERR3

1095. enolase
   2-phospho-D-glyceric acid => H2O + phosphoenolpyruvate  (cytoplasm)
   Genes: ERR3

1096. enolase
   H2O + phosphoenolpyruvate => 2-phospho-D-glyceric acid  (cytoplasm)
   Genes: ERR1 Closed in the default model.

1097. enolase
   2-phospho-D-glyceric acid => H2O + phosphoenolpyruvate  (cytoplasm)
   Genes: ERR1 Closed in the default model.

1098. pyruvate kinase
   H+ + phosphoenolpyruvate + ADP => pyruvate + ATP  (cytoplasm)
   Genes: CDC19

1099. pyruvate kinase
   H+ + phosphoenolpyruvate + ADP => pyruvate + ATP  (cytoplasm)
   Genes: PYK2

1100. phosphoglycerate mutase
   2-phospho-D-glyceric acid => 3-phosphonato-D-glycerate(3-)  (cytoplasm)
   Genes: YOR283W

1101. phosphoglycerate dehydrogenase
   NAD + 3-phosphonato-D-glycerate(3-) => H+ + NADH + 3-phospho-hydroxypyruvate  (cytoplasm)
   Genes: SER3

1102. phosphoglycerate dehydrogenase
   NAD + 3-phosphonato-D-glycerate(3-) => H+ + NADH + 3-phospho-hydroxypyruvate  (cytoplasm)
   Genes: SER33

1103. phosphoglycerate kinase
   ATP + 3-phosphonato-D-glycerate(3-) => ADP + 1,3-bisphospho-D-glycerate  (cytoplasm)
   Genes: PGK1

1104. phosphoglycerate kinase
   ADP + 1,3-bisphospho-D-glycerate => ATP + 3-phosphonato-D-glycerate(3-)  (cytoplasm)
   Genes: PGK1

1105. phosphoglycerate mutase
   3-phosphonato-D-glycerate(3-) => 2-phospho-D-glyceric acid  (cytoplasm)
   Genes: YOR283W

1106. phosphoglycerate mutase
   2-phospho-D-glyceric acid => 3-phosphonato-D-glycerate(3-)  (cytoplasm)
   Genes: GPM1

1107. phosphoglycerate mutase
   3-phosphonato-D-glycerate(3-) => 2-phospho-D-glyceric acid  (cytoplasm)
   Genes: GPM1

1108. xylitol dehydrogenase (D-xyulose-forming)
   NAD + xylitol => H+ + NADH + D-xylulose  (cytoplasm)
   Genes: XYL2

1109. xylulokinase
   ATP + D-xylulose => H+ + ADP + D-xylulose 5-phosphate  (cytoplasm)
   Genes: XKS1

1110. shikimate kinase
   ATP + shikimate => H+ + 3-phosphoshikimic acid + ADP  (cytoplasm)
   Genes: ARO1

1111. pyridoxamine phosphatase
   H2O + pyridoxamine 5'-phosphate => phosphate + pyridoxamine  (cytoplasm)

1112. pyridoxal kinase
   ATP + pyridoxal => H+ + ADP + pyridoxal 5'-phosphate  (cytoplasm)
   Genes: BUD17

1113. Pyridoxine:NADP+ 4-oxidoreductase
   H+ + NADPH + pyridoxal => NADP(+) + pyridoxine  (cytoplasm)
   Genes: YPR127W

1114. pyridoxine oxidase
   oxygen + pyridoxine => hydrogen peroxide + pyridoxal  (cytoplasm)
   Genes: PDX3

1115. pyridoxine kinase
   ATP + pyridoxine => H+ + ADP + pyridoxine 5'-phosphate  (cytoplasm)
   Genes: BUD16

1116. aldehyde dehydrogenase (2-methylbutanol, NADP)
   H+ + NADPH + 2-methylbutanal => NADP(+) + 2-methylbutanol  (cytoplasm)
   Genes: YPR1

1117. aldehyde dehydrogenase (2-methylbutanol, NADP)
   H+ + NADPH + 2-methylbutanal => NADP(+) + 2-methylbutanol  (cytoplasm)
   Genes: ADH6

1118. 3-methyl-2-oxopentanoate decarboxylase
   H+ + (S)-3-methyl-2-oxopentanoate => CO2 + 2-methylbutanal  (cytoplasm)
   Genes: PDC6

1119. 3-methyl-2-oxopentanoate decarboxylase
   H+ + (S)-3-methyl-2-oxopentanoate => CO2 + 2-methylbutanal  (cytoplasm)
   Genes: PDC1

1120. 3-methyl-2-oxopentanoate decarboxylase
   H+ + (S)-3-methyl-2-oxopentanoate => CO2 + 2-methylbutanal  (cytoplasm)
   Genes: PDC5

1121. methylenetetrahydrofolate dehydrogenase (NAD)
   NAD + 5,10-methylenetetrahydrofolate => NADH + 5,10-methenyl-THF  (cytoplasm)
   Genes: MTD1

1122. imidazoleglycerol-phosphate dehydratase
   D-erythro-1-(imidazol-4-yl)glycerol 3-phosphate => H2O + 3-(imidazol-4-yl)-2-oxopropyl dihydrogen phosphate  (cytoplasm)
   Genes: HIS3

1123. 4-amino-5-hydroxymethyl-2-methylpyrimidine synthetase
   2 H+ + 5'-phosphoribosyl-5-aminoimidazole => phosphate + 4-amino-5-hydroxymethyl-2-methylpyrimidine + glycolaldehyde  (cytoplasm)
   Genes: THI5

1124. dethiobiotin synthase
   CO2 + ATP + 7,8-diaminononanoate => 3 H+ + phosphate + ADP + dethiobiotin  (cytoplasm)
   Genes: BIO4

1125. biotin synthase
   dethiobiotin + polysulphur => 2 H+ + biotin  (cytoplasm)
   Genes: BIO2

1126. biotin synthase
   2 H+ + biotin => dethiobiotin + polysulphur  (cytoplasm)
   Genes: BIO2

1127. dethiobiotin synthase
   3 H+ + phosphate + ADP + dethiobiotin => CO2 + ATP + 7,8-diaminononanoate  (cytoplasm)
   Genes: BIO4

1128. biotin-[acetyl-CoA-carboxylase] ligase
   H+ + ATP + biotin => diphosphate + biotinyl-5'-AMP  (cytoplasm)
   Genes: BPL1

1129. L-allo-threonine dehydrogenase
   H+ + NADPH + L-2-amino-3-oxobutanoate => NADP(+) + L-allothreonine  (cytoplasm)
   Genes: ORA1

1130. L-allo-threonine aldolase
   L-allothreonine => acetaldehyde + L-glycine  (cytoplasm)
   Genes: GLY1

1131. L-2-amino-3-oxobutanoate decarboxylation (spontaneous)
   H+ + L-2-amino-3-oxobutanoate => CO2 + aminoacetone  (cytoplasm)

1132. Aminoacetone:oxygen oxidoreductase(deaminating)(flavin-containing)
   H2O + oxygen + aminoacetone => ammonium + hydrogen peroxide + methylglyoxal  (cytoplasm)

1133. 5-methylthioribose-1-phosphate isomerase
   S-methyl-5-thio-alpha-D-ribose 1-phosphate => S-methyl-5-thio-D-ribulose 1-phosphate  (cytoplasm)
   Genes: MRI1

1134. 5-methylthio-5-deoxy-D-ribulose 1-phosphate dehydratase
   S-methyl-5-thio-D-ribulose 1-phosphate => 5-(methylsulfanyl)-2,3-dioxopentyl phosphate + H2O  (cytoplasm)
   Genes: MDE1

1135. 2,3-diketo-5-methylthio-1-phosphopentane degradation reaction
   5-(methylsulfanyl)-2,3-dioxopentyl phosphate + 3 H2O => 6 H+ + 4-methylthio-2-oxobutanoate + formate + phosphate  (cytoplasm)
   Genes: UTR4 and ADI1

1136. 5-methylthioribose-1-phosphate isomerase
   S-methyl-5-thio-D-ribulose 1-phosphate => S-methyl-5-thio-alpha-D-ribose 1-phosphate  (cytoplasm)
   Genes: MRI1

1137. spermine synthase
   S-adenosylmethioninamine + spermidine => H+ + 5'-S-methyl-5'-thioadenosine + spermine  (cytoplasm)
   Genes: SPE4

1138. poylamine oxidase
   H2O + oxygen + spermine => 3-aminopropanal + hydrogen peroxide + spermidine  (cytoplasm)
   Genes: FMS1

1139. cis-aconitate(3-) to isocitrate
   isocitrate => H2O + cis-aconitate  (cytoplasm)
   Genes: ACO1

1140. citrate to cis-aconitate(3-), cytoplasmic
   H2O + cis-aconitate => citrate  (cytoplasm)
   Genes: ACO1

1141. citrate to cis-aconitate(3-), cytoplasmic
   citrate => H2O + cis-aconitate  (cytoplasm)
   Genes: ACO1

1142. spontaneous cis-aconitate(3-) to trans-aconitate
   cis-aconitate <=> trans-aconitate  (cytoplasm)

1143. cis-aconitate(3-) to isocitrate
   H2O + cis-aconitate => isocitrate  (cytoplasm)
   Genes: ACO1

1144. L-aminoadipate-semialdehyde dehydrogenase (NADPH)
   H+ + NADPH + L-2-aminoadipate + ATP => NADP(+) + AMP + diphosphate + L-allysine  (cytoplasm)
   Genes: LYS2 and LYS5

1145. alcohol dehydrogenase (glycerol, NADP)
   H+ + NADPH + D-glyceraldehyde => NADP(+) + glycerol  (cytoplasm)
   Genes: GRE3

1146. D-Glyceraldehyde:NAD+ oxidoreductase
   NAD + H2O + D-glyceraldehyde => 2 H+ + NADH + D-Glycerate  (cytoplasm)
   Genes: HFD1

1147. D-Glyceraldehyde:NAD+ oxidoreductase
   2 H+ + NADH + D-Glycerate => NAD + H2O + D-glyceraldehyde  (cytoplasm)
   Genes: HFD1

1148. fructose-1-phosphate kinase
   ATP + D-fructose 1-phosphate => H+ + ADP + D-fructose 1,6-bisphosphate  (cytoplasm)

1149. dihydroxyacetone kinase
   ATP + glycerone => H+ + ADP + dihydroxyacetone phosphate  (cytoplasm)
   Genes: DAK1

1150. ATP:D-Gluconate 6-phosphotransferase
   H+ + ADP + 6-phospho-D-gluconate => ATP + D-gluconate  (cytoplasm)

1151. ATP:D-Gluconate 6-phosphotransferase
   ATP + D-gluconate => H+ + ADP + 6-phospho-D-gluconate  (cytoplasm)
   Genes: YDR248C

1152. 6-phosphogluconate phosphatase
   6-phospho-D-gluconate => phosphate + D-gluconate  (cytoplasm)

1153. 6-phosphogluconolactonase
   H2O + 6-O-phosphono-D-glucono-1,5-lactone => H+ + 6-phospho-D-gluconate  (cytoplasm)
   Genes: SOL3

1154. orotidine-5'-phosphate decarboxylase
   H+ + orotidine 5'-(dihydrogen phosphate) => CO2 + UMP  (cytoplasm)
   Genes: URA3

1155. guanine deaminase
   H+ + H2O + guanine => ammonium + 9H-xanthine  (cytoplasm)
   Genes: GUD1

1156. adenosine kinase
   ATP + adenosine => H+ + AMP + ADP  (cytoplasm)
   Genes: ADO1

1157. 3-isopropylmalate dehydratase
   (2R,3S)-3-isopropylmalate => H2O + 2-isopropylmaleic acid  (cytoplasm)
   Genes: LEU1

1158. 3-isopropylmalate dehydrogenase
   NAD + (2R,3S)-3-isopropylmalate => H+ + NADH + (2S)-2-isopropyl-3-oxosuccinate  (cytoplasm)
   Genes: LEU2

1159. 2-oxo-4-methyl-3-carboxypentanoate decarboxylation
   H+ + (2S)-2-isopropyl-3-oxosuccinate => 4-methyl-2-oxopentanoate + CO2  (cytoplasm)
   Genes: BAT2

1160. 2-deoxy-D-arabino-heptulosonate 7-phosphate synthetase
   H2O + D-erythrose 4-phosphate + phosphoenolpyruvate => 7-phospho-2-dehydro-3-deoxy-D-arabino-heptonic acid + phosphate  (mitochondrion)
   Genes: ARO3

1161. 2-deoxy-D-arabino-heptulosonate 7-phosphate synthetase
   H2O + D-erythrose 4-phosphate + phosphoenolpyruvate => 7-phospho-2-dehydro-3-deoxy-D-arabino-heptonic acid + phosphate  (mitochondrion)
   Genes: ARO4

1162. 2-oxo-4-methyl-3-carboxypentanoate decarboxylation
   H+ + (2S)-2-isopropyl-3-oxosuccinate => CO2 + 4-methyl-2-oxopentanoate  (mitochondrion)
   Genes: BAT1

1163. leucine transaminase
   L-glutamate + 4-methyl-2-oxopentanoate => 2-oxoglutarate + L-leucine  (mitochondrion)
   Genes: BAT1

1164. isoleucine transaminase
   2-oxoglutarate + L-isoleucine => L-glutamate + (S)-3-methyl-2-oxopentanoate  (mitochondrion)
   Genes: BAT1

1165. isoleucine transaminase
   L-glutamate + (S)-3-methyl-2-oxopentanoate => 2-oxoglutarate + L-isoleucine  (mitochondrion)
   Genes: BAT1

1166. L-alanine transaminase
   2-oxoglutarate + L-alanine => pyruvate + L-glutamate  (mitochondrion)
   Genes: ALT1

1167. 1-pyrroline-5-carboxylate dehydrogenase
   H+ + L-glutamate + NADH => 1-pyrroline-5-carboxylate + 2 H2O + NAD  (mitochondrion)
   Genes: PUT2

1168. 1-pyrroline-5-carboxylate dehydrogenase
   1-pyrroline-5-carboxylate + 2 H2O + NAD => H+ + L-glutamate + NADH  (mitochondrion)
   Genes: PUT2

1169. acteylornithine transaminase
   L-glutamate + 2-acetamido-5-oxopentanoate => 2-oxoglutarate + N(2)-acetyl-L-ornithine  (mitochondrion)
   Genes: ARG8

1170. L-erythro-4-hydroxyglutamate:2-oxoglutarate aminotransferase
   2-oxoglutarate + erythro-4-hydroxy-L-glutamic acid => L-glutamate + 4-hydroxy-2-oxoglutarate  (mitochondrion)
   Genes: AAT1

1171. aspartate transaminase
   L-glutamate + oxaloacetate => 2-oxoglutarate + L-aspartate  (mitochondrion)
   Genes: AAT1

1172. leucine transaminase
   2-oxoglutarate + L-leucine => L-glutamate + 4-methyl-2-oxopentanoate  (mitochondrion)
   Genes: BAT1

1173. glutamyl-tRNA synthetase
   L-glutamate + ATP + tRNA(Glu) => AMP + diphosphate + Glu-tRNA(Glu)  (mitochondrion)
   Genes: MSE1

1174. L-alanine transaminase
   pyruvate + L-glutamate => 2-oxoglutarate + L-alanine  (mitochondrion)
   Genes: ALT1

1175. oxoglutarate dehydrogenase (lipoamide)
   H+ + 2-oxoglutarate + lipoamide => CO2 + S(8)-succinyldihydrolipoamide  (mitochondrion)
   Genes: KGD2 and LPD1 and KGD1

1176. oxoglutarate dehydrogenase (dihydrolipoamide S-succinyltransferase)
   CoA + S(8)-succinyldihydrolipoamide => succinyl-CoA + dihydrolipoamide  (mitochondrion)
   Genes: KGD2 and LPD1 and KGD1

1177. glycine-cleavage complex (lipoamide)
   NAD + dihydrolipoamide => H+ + NADH + lipoamide  (mitochondrion)
   Genes: GCV3 and GCV1 and LPD1 and GCV2

1178. glycine-cleavage complex (lipoamide)
   H+ + L-glycine + lipoamide => CO2 + S(8)-aminomethyldihydrolipoamide  (mitochondrion)
   Genes: GCV3 and GCV1 and LPD1 and GCV2

1179. glycine-cleavage system (lipoamide)
   THF + S(8)-aminomethyldihydrolipoamide => 5,10-methylenetetrahydrofolate + ammonium + dihydrolipoamide  (mitochondrion)
   Genes: GCV3 and GCV1 and LPD1 and GCV2

1180. 3-methyl-2-oxobutanoate hydroxymethyltransferase
   H2O + 3-methyl-2-oxobutanoate + 5,10-methylenetetrahydrofolate => 2-dehydropantoate + THF  (mitochondrion)
   Genes: ECM31

1181. formate-tetrahydrofolate ligase
   ATP + THF + formate => phosphate + ADP + 10-formyl-THF  (mitochondrion)
   Genes: MIS1

1182. formate-tetrahydrofolate ligase
   phosphate + ADP + 10-formyl-THF => ATP + THF + formate  (mitochondrion)
   Genes: MIS1

1183. glycine cleavage system
   NAD + THF + L-glycine => NADH + CO2 + 5,10-methylenetetrahydrofolate + ammonium  (mitochondrion)
   Genes: GCV3 and GCV1 and LPD1 and GCV2

1184. glycine hydroxymethyltransferase
   H2O + 5,10-methylenetetrahydrofolate + L-glycine => THF + L-serine  (mitochondrion)
   Genes: SHM1

1185. glycine hydroxymethyltransferase
   THF + L-serine => H2O + 5,10-methylenetetrahydrofolate + L-glycine  (mitochondrion)
   Genes: SHM1

1186. methylenetetrahydrofolate dehydrogenase (NADP)
   5,10-methylenetetrahydrofolate + NADP(+) => NADPH + 5,10-methenyl-THF  (mitochondrion)
   Genes: MIS1

1187. methenyltetrahydrifikate cyclohydrolase
   H2O + 5,10-methenyl-THF => H+ + 10-formyl-THF  (mitochondrion)
   Genes: MIS1

1188. methenyltetrahydrifikate cyclohydrolase
   H+ + 10-formyl-THF => H2O + 5,10-methenyl-THF  (mitochondrion)
   Genes: MIS1

1189. methylenetetrahydrofolate dehydrogenase (NADP)
   NADPH + 5,10-methenyl-THF => 5,10-methylenetetrahydrofolate + NADP(+)  (mitochondrion)
   Genes: MIS1

1190. aldehyde dehydrogenase (acetylaldehyde, NADP)
   H2O + NADP(+) + acetaldehyde => 2 H+ + NADPH + acetate  (mitochondrion)
   Genes: ALD5

1191. acetyl-CoA synthetase
   ATP + CoA + acetate => AMP + acetyl-CoA + diphosphate  (mitochondrion)
   Genes: ACS1

1192. 2-isopropylmalate synthase
   H2O + 3-methyl-2-oxobutanoate + acetyl-CoA => H+ + 2-isopropylmalate + CoA  (mitochondrion)
   Genes: LEU4

1193. acetyl-CoA ACP transacylase
   acetyl-CoA + ACP1 => CoA + acetyl-ACP  (mitochondrion)
   Genes: ACP1

1194. acetyl-CoA ACP transacylase
   CoA + acetyl-ACP => acetyl-CoA + ACP1  (mitochondrion)
   Genes: ACP1

1195. acetyl-CoA C-acetyltransferase
   2 acetyl-CoA => CoA + acetoacetyl-CoA  (mitochondrion)
   Genes: ERG10

1196. acetyl-CoA C-acetyltransferase
   CoA + acetoacetyl-CoA => 2 acetyl-CoA  (mitochondrion)
   Genes: ERG10

1197. acetyl-Coa carboxylase
   ATP + acetyl-CoA + bicarbonate => H+ + phosphate + ADP + malonyl-CoA  (mitochondrion)
   Genes: HFA1

1198. malonyl-CoA-ACP transacylase
   ACP1 + malonyl-CoA => CoA + carboxyacetyl-ACP  (mitochondrion)
   Genes: ACP1 and MCT1

1199. malonyl-CoA-ACP transacylase
   CoA + carboxyacetyl-ACP => ACP1 + malonyl-CoA  (mitochondrion)
   Genes: ACP1 and MCT1

1200. octanoyl-[acp]:protein N6-octanoyltransferase
   ACP1 + Protein N6-(octanoyl)lysine => octanoyl-ACP + Apoprotein  (mitochondrion)
   Genes: LIP2

1201. octanoyl-[acp]:protein N6-octanoyltransferase
   octanoyl-ACP + Apoprotein => ACP1 + Protein N6-(octanoyl)lysine  (mitochondrion)
   Genes: LIP2

1202. lipoyl-[acp]:protein N6-lipoyltransferase
   ACP1 + Protein N6-(lipoyl)lysine => Apoprotein + Lipoyl-[acp]  (mitochondrion)
   Genes: LIP2

1203. lipoyl-[acp]:protein N6-lipoyltransferase
   Apoprotein + Lipoyl-[acp] => ACP1 + Protein N6-(lipoyl)lysine  (mitochondrion)
   Genes: LIP2

1204. protein N6-(octanoyl)lysine:sulfur sulfurtransferase
   2 L-methionine + Protein N6-(lipoyl)lysine + 2 5'-Deoxyadenosine => 2 S-adenosyl-L-methionine + Protein N6-(octanoyl)lysine + 2 Sulfur donor  (mitochondrion)
   Genes: LIP5

1205. 2-hexaprenyl-6-methoxy-1,4-benzoquinone methyltransferase
   2-hexaprenyl-6-methoxy-1,4-benzoquinone + S-adenosyl-L-methionine => H+ + 2-hexaprenyl-6-methoxy-3-methyl-1,4-benzoquinone + S-adenosyl-L-homocysteine  (mitochondrion)
   Genes: COQ4 and COQ8 and COQ6 and COQ9 and COQ5 and COQ3 and CAT5

1206. quinone oxidoreductase
   H+ + NADH + 2-hexaprenyl-6-methoxy-3-methyl-1,4-benzoquinone + oxygen => H2O + NAD + 2-hexaprenyl-5-hydroxy-6-methoxy-3-methyl-1,4-benzoquinone  (mitochondrion)
   Genes: COQ4 and COQ8 and COQ6 and COQ9 and COQ5 and COQ3 and CAT5

1207. hexaprenyldihydroxybenzoate methyltransferase
   H+ + S-adenosyl-L-methionine + 2-hexaprenyl-5-hydroxy-6-methoxy-3-methyl-1,4-benzoquinone => S-adenosyl-L-homocysteine + ubiquinol-6  (mitochondrion)
   Genes: COQ4 and COQ8 and COQ6 and COQ9 and COQ5 and COQ3 and CAT5

1208. S-adenosyl-L-methionine:3-hexaprenyl-4,5-dihydroxylate O-methyltransferase
   S-adenosyl-L-methionine + 3-hexaprenyl-4,5-dihydroxybenzoic acid => H+ + S-adenosyl-L-homocysteine + 3-hexaprenyl-4-hydroxy-5-methoxybenzoic acid  (mitochondrion)
   Genes: COQ4 and COQ8 and COQ6 and COQ9 and COQ5 and COQ3 and CAT5

1209. 3-hexaprenyl-4-hydroxy-5-methoxybenzoate decarboxylase
   H+ + 3-hexaprenyl-4-hydroxy-5-methoxybenzoic acid => CO2 + 2-hexaprenyl-6-methoxyphenol  (mitochondrion)
   Genes: PAD1 and FDC1

1210. 2-hexaprenyl-6-methoxyphenol monooxygenase
   2-hexaprenyl-6-methoxyphenol + oxygen => H2O + 2-hexaprenyl-6-methoxy-1,4-benzoquinone  (mitochondrion)
   Genes: COQ4 and COQ8 and COQ6 and COQ9 and COQ5 and COQ3 and CAT5

1211. protein N6-(octanoyl)lysine:sulfur sulfurtransferase
   2 S-adenosyl-L-methionine + Protein N6-(octanoyl)lysine + 2 Sulfur donor => 2 L-methionine + Protein N6-(lipoyl)lysine + 2 5'-Deoxyadenosine  (mitochondrion)
   Genes: LIP5

1212. methionyl-tRNA synthetase
   ATP + L-methionine + tRNA(Met) => AMP + diphosphate + Met-tRNA(Met)  (mitochondrion)
   Genes: MSM1

1213. methionyl-tRNA formyltransferase
   10-formyl-THF + Met-tRNA(Met) => H+ + THF + fMet-tRNA(fMet)  (mitochondrion)
   Genes: FMT1

1214. glycine-cleavage complex (lipoylprotein)
   THF + S(8)-aminomethyldihydrolipoylprotein => 5,10-methylenetetrahydrofolate + ammonium + dihydrolipoylprotein  (mitochondrion)
   Genes: GCV3 and GCV1 and LPD1 and GCV2

1215. glycine-cleavage complex (lipoylprotein)
   NAD + dihydrolipoylprotein => H+ + NADH + lipoylprotein  (mitochondrion)
   Genes: GCV3 and GCV1 and LPD1 and GCV2

1216. glycine-cleavage complex (lipoylprotein)
   H+ + L-glycine + lipoylprotein => CO2 + S(8)-aminomethyldihydrolipoylprotein  (mitochondrion)
   Genes: GCV3 and GCV1 and LPD1 and GCV2

1217. octanoyl-[acp]:sulfur sulfurtransferase
   2 L-methionine + Lipoyl-[acp] + 2 5'-Deoxyadenosine => 2 S-adenosyl-L-methionine + octanoyl-ACP + 2 Sulfur donor  (mitochondrion)
   Genes: LIP5

1218. octanoyl-[acp]:sulfur sulfurtransferase
   2 S-adenosyl-L-methionine + octanoyl-ACP + 2 Sulfur donor => 2 L-methionine + Lipoyl-[acp] + 2 5'-Deoxyadenosine  (mitochondrion)
   Genes: LIP5

1219. B-ketoacyl-ACP synthase (acetoacetyl-ACP)
   H+ + acetyl-ACP + carboxyacetyl-ACP => CO2 + ACP1 + acetoacetyl-ACP  (mitochondrion)
   Genes: CEM1 and ACP1

1220. 3-oxoacyl-ACP reductase (3-hydroxybutanoyl-ACP)
   H+ + NADPH + acetoacetyl-ACP => NADP(+) + 3-hydroxybutanoyl-ACP  (mitochondrion)
   Genes: OAR1

1221. aldehyde dehydrogenase (acetylaldehyde, NADP)
   H2O + NADP(+) + acetaldehyde => 2 H+ + NADPH + acetate  (mitochondrion)
   Genes: ALD4

1222. succinyl-CoA:acetate CoA transferase
   succinyl-CoA + acetate => acetyl-CoA + succinate  (mitochondrion)
   Genes: ACH1

1223. acetyl-CoA hydrolase
   H2O + acetyl-CoA => H+ + CoA + acetate  (mitochondrion)
   Genes: ACH1

1224. O3-acetyl-L-serine:hydrogen-sulfide 2-amino-2-carboxyethyltransferase; O3-acetyl-L-serine acetate-lyase (adding hydrogen sulfide)
   acetate + L-cysteine => O-acetyl-L-serine + hydrogen sulfide  (mitochondrion)
   Genes: MCY1

1225. O3-acetyl-L-serine:hydrogen-sulfide 2-amino-2-carboxyethyltransferase; O3-acetyl-L-serine acetate-lyase (adding hydrogen sulfide)
   O-acetyl-L-serine + hydrogen sulfide => acetate + L-cysteine  (mitochondrion)
   Genes: MCY1

1226. L-cysteine:sulfur-acceptor sulfurtransferase
   (sulfur carrier)-H + L-cysteine => L-alanine + (sulfur carrier)-SH  (mitochondrion)
   Genes: NFS1

1227. L-cysteine:sulfur-acceptor sulfurtransferase
   L-alanine + (sulfur carrier)-SH => (sulfur carrier)-H + L-cysteine  (mitochondrion)
   Genes: NFS1

1228. citrate synthase
   H2O + acetyl-CoA + oxaloacetate => H+ + CoA + citrate  (mitochondrion)
   Genes: CIT1

1229. citrate to cis-aconitate(3-)
   citrate => H2O + cis-aconitate  (mitochondrion)
   Genes: ACO1

1230. cis-aconitate(3-) to isocitrate
   H2O + cis-aconitate => isocitrate  (mitochondrion)
   Genes: ACO1

1231. cis-aconitate(3-) to isocitrate
   isocitrate => H2O + cis-aconitate  (mitochondrion)
   Genes: ACO1

1232. citrate to cis-aconitate(3-)
   H2O + cis-aconitate => citrate  (mitochondrion)
   Genes: ACO1

1233. citrate hydroxymutase
   citrate => isocitrate  (mitochondrion)
   Genes: ACO2 Closed in the default model.

1234. isocitrate dehydrogenase (NAD+)
   NAD + isocitrate => NADH + CO2 + 2-oxoglutarate  (mitochondrion)
   Genes: IDH1 and IDH2

1235. valine transaminase, mitochondiral
   2-oxoglutarate + L-valine => L-glutamate + 3-methyl-2-oxobutanoate  (mitochondrion)
   Genes: BAT1

1236. valine transaminase, mitochondiral
   L-glutamate + 3-methyl-2-oxobutanoate => 2-oxoglutarate + L-valine  (mitochondrion)
   Genes: BAT1

1237. homocitrate synthase
   H2O + acetyl-CoA + 2-oxoglutarate => H+ + CoA + homocitrate  (mitochondrion)
   Genes: LYS21

1238. 2-methylcitrate dehydratase
   homocitrate => H2O + but-1-ene-1,2,4-tricarboxylic acid  (mitochondrion)
   Genes: LYS4

1239. 2-methylcitrate dehydratase
   H2O + but-1-ene-1,2,4-tricarboxylic acid => homocitrate  (mitochondrion)
   Genes: LYS4

1240. homoacontinate hydratase
   H2O + but-1-ene-1,2,4-tricarboxylic acid => homoisocitrate  (mitochondrion)
   Genes: ACO2

1241. homoacontinate hydratase
   homoisocitrate => H2O + but-1-ene-1,2,4-tricarboxylic acid  (mitochondrion)
   Genes: ACO2

1242. homoacontinate hydratase
   H2O + but-1-ene-1,2,4-tricarboxylic acid => homoisocitrate  (mitochondrion)
   Genes: LYS4

1243. homoacontinate hydratase
   homoisocitrate => H2O + but-1-ene-1,2,4-tricarboxylic acid  (mitochondrion)
   Genes: LYS4

1244. homoisocitrate dehydrogenase
   NAD + homoisocitrate => H+ + NADH + CO2 + 2-oxoadipic acid  (mitochondrion)
   Genes: LYS12

1245. homocitrate synthase
   H2O + acetyl-CoA + 2-oxoglutarate => H+ + CoA + homocitrate  (mitochondrion)
   Genes: LYS20

1246. Deaminated glutathione amidase (dGSH amidase) (EC 3.5.1.-) (Nitrilase homolog 1)
   2-oxoglutarate + L-cysteinylglycine => H2O + N-(4-oxoglutarate)-L-cysteinylglycine  (mitochondrion)
   Genes: NIT2

1247. Deaminated glutathione amidase (dGSH amidase) (EC 3.5.1.-) (Nitrilase homolog 1)
   H2O + N-(4-oxoglutarate)-L-cysteinylglycine => 2-oxoglutarate + L-cysteinylglycine  (mitochondrion)
   Genes: NIT2

1248. valyl-tRNA synthetase
   ATP + L-valine + tRNA(Val) => AMP + diphosphate + Val-tRNA(Val)  (mitochondrion)
   Genes: VAS1

1249. N-acteylglutamate synthase
   L-glutamate + acetyl-CoA => H+ + CoA + N-acetyl-L-glutamate  (mitochondrion)
   Genes: ARG2

1250. acetylglutamate kinase
   ATP + N-acetyl-L-glutamate => ADP + N-acetyl-L-gamma-glutamyl phosphate  (mitochondrion)
   Genes: ARG56

1251. N-acetyl-g-glutamyl-phosphate reductase
   H+ + NADPH + N-acetyl-L-gamma-glutamyl phosphate => phosphate + NADP(+) + 2-acetamido-5-oxopentanoate  (mitochondrion)
   Genes: ARG56

1252. aldehyde dehydrogenase (indole-3-acetaldehyde, NADP)
   H2O + NADP(+) + indol-3-ylacetaldehyde => 2 H+ + NADPH + indole-3-acetate  (mitochondrion)
   Genes: ALD5

1253. aldehyde dehydrogenase (indole-3-acetaldehyde, NADP)
   H2O + NADP(+) + indol-3-ylacetaldehyde => 2 H+ + NADPH + indole-3-acetate  (mitochondrion)
   Genes: ALD4

1254. malic enzyme (NADP)
   NADP(+) + (S)-malate => pyruvate + CO2 + NADPH  (mitochondrion)
   Genes: MAE1

1255. 2-aceto-2-hydroxybutanoate synthase
   pyruvate + H+ + 2-oxobutanoate => (S)-2-acetyl-2-hydroxybutanoate + CO2  (mitochondrion)
   Genes: ILV6 and ILV2

1256. ketol-acid reductoisomerase (2-aceto-2-hydroxybutanoate)
   H+ + (S)-2-acetyl-2-hydroxybutanoate + NADPH => NADP(+) + (2R,3R)-2,3-dihydroxy-3-methylpentanoate  (mitochondrion)
   Genes: ILV5

1257. dihydroxy-acid dehydratase (2,3-dihydroxy-3-methylpentanoate)
   (2R,3R)-2,3-dihydroxy-3-methylpentanoate => H2O + (S)-3-methyl-2-oxopentanoate  (mitochondrion)
   Genes: ILV3

1258. isocitrate dehydrogenase
   NADP(+) + isocitrate => CO2 + NADPH + 2-oxoglutarate  (mitochondrion)
   Genes: IDP1

1259. 2-aceto-2-hydroxybutanoate synthase
   pyruvate + H+ + 2-oxobutanoate => (S)-2-acetyl-2-hydroxybutanoate + CO2  (mitochondrion)
   Genes: ILV2

1260. acetolactate synthase
   2 pyruvate + H+ => CO2 + 2-acetyllactic acid  (mitochondrion)
   Genes: ILV6 and ILV2

1261. acetohydroxy acid isomeroreductase
   H+ + 2-acetyllactic acid + NADPH => (R)-2,3-dihydroxy-3-methylbutanoate + NADP(+)  (mitochondrion)
   Genes: ILV5

1262. dihydroxy-acid dehydratase (2,3-dihydroxy-3-methylbutanoate)
   (R)-2,3-dihydroxy-3-methylbutanoate => H2O + 3-methyl-2-oxobutanoate  (mitochondrion)
   Genes: ILV3

1263. acetolactate synthase
   2 pyruvate + H+ => CO2 + 2-acetyllactic acid  (mitochondrion)
   Genes: ILV2

1264. pyruvate dehydrogenase
   pyruvate + NAD + CoA => NADH + CO2 + acetyl-CoA  (mitochondrion)
   Genes: PDB1 and PDA1 and LPD1 and PDX1 and LAT1

1265. citrate synthase
   H2O + acetyl-CoA + oxaloacetate => H+ + CoA + citrate  (mitochondrion)
   Genes: CIT3

1266. hydroxymethylglutaryl CoA synthase
   H2O + acetyl-CoA + acetoacetyl-CoA => H+ + CoA + 3-hydroxy-3-methylglutaryl-CoA  (mitochondrion)
   Genes: ERG13

1267. N-acteylglutamate synthase
   L-glutamate + acetyl-CoA => H+ + CoA + N-acetyl-L-glutamate  (mitochondrion)
   Genes: ARG7

1268. N-acteylglutamate synthase
   H+ + CoA + N-acetyl-L-glutamate => L-glutamate + acetyl-CoA  (mitochondrion)
   Genes: ARG2

1269. succinyl-CoA:acetate CoA transferase
   acetyl-CoA + succinate => succinyl-CoA + acetate  (mitochondrion)
   Genes: ACH1

1270. 5-aminolevulinate synthase
   H+ + L-glycine + succinyl-CoA => CO2 + CoA + 5-aminolevulinate  (mitochondrion)
   Genes: HEM1

1271. succinate-CoA ligase (ADP-forming)
   phosphate + succinyl-CoA + ADP => ATP + CoA + succinate  (mitochondrion)
   Genes: LSC2 and LSC1

1272. fumarate reductase
   FAD + succinate => fumarate + FADH2  (mitochondrion)
   Genes: FRD1

1273. fumarase
   H2O + fumarate => (S)-malate  (mitochondrion)
   Genes: FUM1

1274. fumarase
   (S)-malate => H2O + fumarate  (mitochondrion)
   Genes: FUM1

1275. fumarate reductase
   fumarate + FADH2 => FAD + succinate  (mitochondrion)
   Genes: FRD1

1276. succinate dehydrogenase (ubiquinone-6)
   ubiquinone-6 + succinate => ubiquinol-6 + fumarate  (mitochondrion)
   Genes: SDH4 and SDH9 and SDH3 and SDH2

1277. succinate dehydrogenase (ubiquinone-6)
   ubiquinol-6 + fumarate => ubiquinone-6 + succinate  (mitochondrion)
   Genes: SDH4 and SDH9 and SDH3 and SDH2

1278. succinate dehydrogenase (ubiquinone-6)
   ubiquinone-6 + succinate => ubiquinol-6 + fumarate  (mitochondrion)
   Genes: SDH4 and SDH3 and SDH1 and SDH2

1279. succinate dehydrogenase (ubiquinone-6)
   ubiquinol-6 + fumarate => ubiquinone-6 + succinate  (mitochondrion)
   Genes: SDH4 and SDH3 and SDH1 and SDH2

1280. succinate dehydrogenase (ubiquinone-6)
   ubiquinone-6 + succinate => ubiquinol-6 + fumarate  (mitochondrion)
   Genes: SHH4 and SDH9 and SDH3 and SDH2

1281. succinate dehydrogenase (ubiquinone-6)
   ubiquinol-6 + fumarate => ubiquinone-6 + succinate  (mitochondrion)
   Genes: SHH4 and SDH9 and SDH3 and SDH2

1282. succinate:NAD+ oxidoreductase
   NAD + succinate => H+ + NADH + fumarate  (mitochondrion)
   Genes: OSM1

1283. succinate:NAD+ oxidoreductase
   H+ + NADH + fumarate => NAD + succinate  (mitochondrion)
   Genes: OSM1 Closed in the default model.

1284. malate dehydrogenase
   NAD + (S)-malate => H+ + NADH + oxaloacetate  (mitochondrion)
   Genes: MDH1

1285. 2-methylcitrate synthase
   H2O + oxaloacetate + propionyl-CoA => H+ + CoA + 2-methylcitrate  (mitochondrion)
   Genes: CIT3

1286. aconitase
   2-methylcitrate => (2S,3R)-3-hydroxybutane-1,2,3-tricarboxylic acid  (mitochondrion)
   Genes: PDH1

1287. aconitase
   (2S,3R)-3-hydroxybutane-1,2,3-tricarboxylic acid => 2-methylcitrate  (mitochondrion)
   Genes: PDH1